A KEGG organism pathway
Organism: Dokdonia sp. 4H-3-7-5 (Prokaryotes > Bacteria > Bacteroidota > Dokdonia)
Derived from the reference map by orthology, which does not show that the pathway is active here.

[Reactions]
  2-Hydroxymuconate semialdehyde => 2-Hydroxymuconate. 2-Hydroxymuconate semialdehyde + NAD+ + H2O <=> 2-Hydroxymuconate + NADH + H+ (R02762, EC 1.2.1.85). Catalysed by aminomuconate-semialdehyde/2-hydroxymuconate-6-semialdehyde dehydrogenase: Krodi_1916.
  2-Hydroxy-5-methyl-cis,cis-muconic semialdehyde => 2-Hydroxy-5-methyl-cis,cis-muconate. 2-Hydroxy-5-methyl-cis,cis-muconic semialdehyde + NAD+ + H2O <=> 2-Hydroxy-5-methyl-cis,cis-muconate + NADH + H+ (R05353, EC 1.2.1.85). Catalysed by aminomuconate-semialdehyde/2-hydroxymuconate-6-semialdehyde dehydrogenase: Krodi_1916.
  2-Hydroxy-6-ketononatrienedioate => 2-Hydroxy-2,4-pentadienoate. 2-Hydroxy-6-ketononatrienedioate + H2O <=> 2-Hydroxy-2,4-pentadienoate + Fumarate (R06789, EC 3.7.1.14). Catalysed by 2-hydroxy-6-oxonona-2,4-dienedioate hydrolase: Krodi_1882.
  Succinate + 2-Hydroxy-2,4-pentadienoate => 2-Hydroxy-6-oxonona-2,4-diene-1,9-dioate. 2-Hydroxy-2,4-pentadienoate + Succinate <=> 2-Hydroxy-6-oxonona-2,4-diene-1,9-dioate + H2O (R02603, EC 3.7.1.14). Catalysed by 2-hydroxy-6-oxonona-2,4-dienedioate hydrolase: Krodi_1882.

Name of this pathway: Degradation of aromatic compounds - Dokdonia sp. 4H-3-7-5
KEGG pathway kdi01220
Class: Pathway map
